AGORA2 Salmonella enterica subsp enterica serovar Newport str Henan 3: Geraniol degradation
Organism: Salmonella enterica subsp enterica serovar Newport str Henan 3
4 reactions and 9 genes.

- Geranyl diphosphate + H2O <=> (3R)-Linalool + Diphosphate in the cytosol. geranyl-diphosphate diphosphate-lyase [(3R)-linalool-forming], encoded by WP_000424187.1 or G208_RS29890.
- H2O + NAD+ + trans-Citral <=> Geranic acid + 2 H+ + NADH in the cytosol. geranial:NAD+ oxidoreductase, encoded by G208_RS40350 or WP_000799940.1 or WP_001289141.1.
- 3-Hydroxy-5-methylhex-4-enoyl-CoA + NAD+ <=> 5-Methyl-3-oxo-4-hexenoyl-CoA + H+ + NADH in the cytosol. 3-hydroxy-5-methylhex-4-enoyl-CoA:NAD+ oxidoreductase, encoded by G208_RS38775 or G208_RS46085.
- 3-Hydroxy-3-(4-methylpent-3-en-1-yl)glutaryl-CoA <=> 7-Methyl-3-oxo-6-octenoyl-CoA + Acetate in the cytosol. 3-hydroxy-3-(4-methylpent-3-en-1-yl)glutaryl-CoA acetate-lyase, encoded by G208_RS34690 or WP_001029665.1.

Genes: WP_000424187.1, G208_RS29890, G208_RS40350, WP_000799940.1, WP_001289141.1, G208_RS38775, G208_RS46085, G208_RS34690, WP_001029665.1